One subsystem of Lactobacillus_SEED_model (SizheQiu/LbPtEPS), a genome-scale metabolic model of an organism or community that the file does not name: 4 reactions and 3 genes.
The model file names no subsystems; reactions are grouped by the subsystem or pathway that their identifiers have in BiGG, VMH, KEGG or MetaCyc, so a group may be only a fragment of its pathway.

1. rxn04779, EC 3.5.4.-
   H2O + H+ + Cyromazine <-> NH3 + N-Cyclopropylammeline  (cytosol_0)
   Genes: 1_1811

2. rxn04780, EC 3.5.4.-
   H2O + H+ + N-Cyclopropylammeline <-> NH3 + N-Cyclopropylammelide  (cytosol_0)
   Genes: 1_1811

3. rxn04781, EC 3.5.4.-
   H2O + H+ + N-Cyclopropylammelide <-> Cyanuric acid + Cyclopropylamine  (cytosol_0)
   Genes: 1_1811

4. biuret amidohydrolase, EC 3.5.1.84
   H2O + Biuret <-> NH3 + Allophanate  (cytosol_0)
   Genes: 1_2471 or 1_1831

Genes: 1_1811, 1_2471, 1_1831

Subsystem: Atrazine degradation